A KEGG organism pathway
Organism: Endozoicomonas sp. GU-1 (Prokaryotes > Bacteria > other Gammaproteobacteria > Endozoicomonas)
Projected from a reference pathway through KEGG orthologs, so not all of it need apply to this organism.
Only part of this genome's gene assignments is listed here.

Reactions:
* UDP-glucose => UDP-glucuronate. UDP-glucose + H2O + 2 NAD+ <=> UDP-glucuronate + 2 NADH + 2 H+ (R00286, EC 1.1.1.22). Catalysed by UDPglucose 6-dehydrogenase: O2T12_25030.
* beta-D-Glucuronoside => D-Glucuronate. H2O + beta-D-Glucuronoside <=> D-Glucuronate + Alcohol (R01478, EC 3.2.1.31). Catalysed by beta-glucuronidase: uidA (O2T12_23845).

The pathway described above: Ascorbate and aldarate metabolism - Endozoicomonas sp. GU-1
KEGG pathway eng00053
Class: Metabolism > Carbohydrate metabolism
